Opitutus_sp_GAS368 (AuReMe/HoloInteract): mitochondrial NADPH production (yeast)
Organism: Opitutus sp. GAS368
4 reactions and 7 genes.

1. aldehyde dehydrogenase (NADP(+)) (ALDEHYDE-DEHYDROGENASE-NADP+-RXN)
   an aldehyde + NADP+ + H2O -> a carboxylate + NADPH + 2 H+  (cytosol)
   Genes: BLU29_RS00635

2. NAD(+)/NADH kinase (NAD-KIN-RXN)
   NAD+ + ATP -> ADP + H+ + NADP+  (cytosol)
   Genes: BLU29_RS12845

3. NAD(+)/NADH kinase (NADH-KINASE-RXN)
   NADH + ATP -> H+ + NADPH + ADP  (cytosol)
   Genes: BLU29_RS12845

4. NADH dehydrogenase (ubiquinone) (RXN0-5330)
   a ubiquinone + NADH + H+ -> a ubiquinol + NAD+  (cytosol)
   Genes: (BLU29_RS09865) or (BLU29_RS09845) or (BLU29_RS09885) or (BLU29_RS09820) or (BLU29_RS09870)

Genes: BLU29_RS00635, BLU29_RS12845, BLU29_RS09865, BLU29_RS09845, BLU29_RS09885, BLU29_RS09820, BLU29_RS09870